One subsystem of AB141P03 (celawson87/reverseEcology), a genome-scale metabolic model of an organism or community that the file does not name: 6 reactions and 1 gene.
The model file names no subsystems; reactions are grouped by the subsystem or pathway that their identifiers have in BiGG, VMH, KEGG or MetaCyc, so a group may be only a fragment of its pathway.

1. Lauroyl-CoA:acetyl-CoA C-acyltransferase, EC 2.3.1.16
   Acetyl-CoA + Lauroyl-CoA <=> CoA + 3-Oxotetradecanoyl-CoA  (cytosol)
   Genes: AB141P03_CDS_1155

2. Hexanoyl-CoA:acetyl-CoA C-acyltransferase, EC 2.3.1.16
   Acetyl-CoA + Hexanoyl-CoA <=> CoA + 3-Oxooctanoyl-CoA  (cytosol)
   Genes: AB141P03_CDS_1155

3. myristoyl-CoA:acetylCoA C-myristoyltransferase, EC 2.3.1.155, 2.3.1.16
   Acetyl-CoA + Myristoyl-CoA <=> CoA + 3-Oxopalmitoyl-CoA  (cytosol)
   Genes: AB141P03_CDS_1155

4. Acetyl-CoA:acetyl-CoA C-acetyltransferase, EC 2.3.1.16, 2.3.1.9
   Acetyl-CoA + Butyryl-CoA <=> CoA + 3-Oxohexanoyl-CoA  (cytosol)
   Genes: AB141P03_CDS_1155

5. Decanoyl-CoA:acetyl-CoA C-acyltransferase, EC 2.3.1.16
   Acetyl-CoA + Decanoyl-CoA <=> CoA + 3-Oxododecanoyl-CoA  (cytosol)
   Genes: AB141P03_CDS_1155

6. Octanoyl-CoA:acetyl-CoA C-acyltransferase, EC 2.3.1.16
   Acetyl-CoA + Octanoyl-CoA <=> CoA + 3-Oxodecanoyl-CoA  (cytosol)
   Genes: AB141P03_CDS_1155

Subsystem: Fatty acid elongation